# Selenocompound metabolism - Methylomonas sp. EFPC3
KEGG pathway meec00450
Organism: Methylomonas sp. EFPC3 (Prokaryotes > Bacteria > other Gammaproteobacteria > Methylomonas)
Genes are placed on KEGG's reference pathway by orthology. The organism may not use every step.
Only part of this genome's gene assignments is listed here.
Class: Metabolism > Metabolism of other amino acids

Reactions
Selenate => Adenylyl selenate. ATP + Selenate <=> Diphosphate + Adenylyl selenate (R04929, EC 2.7.7.4). Catalysed by sulfate adenylyltransferase subunit 2: cysD (PL263_10255), cysD (PL263_17415).
Selenohomocysteine => L-Selenomethionine. Selenohomocysteine + 5-Methyltetrahydropteroyltri-L-glutamate <=> L-Selenomethionine + Tetrahydropteroyltri-L-glutamate (R09365, EC 2.1.1.14). Catalysed by 5-methyltetrahydropteroyltriglutamate--homocysteine methyltransferase: metE (PL263_00040).
L-Selenomethionine => Selenomethionyl-tRNA(Met). ATP + L-Selenomethionine + tRNA(Met) <=> AMP + Diphosphate + Selenomethionyl-tRNA(Met) (R04773, EC 6.1.1.10). Catalysed by methionyl-tRNA synthetase: metG (PL263_15010).
Selenite => Hydrogen selenide. Hydrogen selenide + 3 NADP+ + 3 H2O <=> Selenite + 3 NADPH + 5 H+ (R03596, EC 1.8.1.9). Catalysed by thioredoxin reductase (NADPH): trxB (PL263_00140).
Methylselenic acid => Methaneselenol. 2 NADPH + 2 H+ + Methylselenic acid <=> 2 NADP+ + 2 H2O + Methaneselenol (R09372, EC 1.8.1.9). Catalysed by thioredoxin reductase (NADPH): trxB.
